# Cardiolipin Biosynthesis CL(13:0/a-13:0/i-17:0/i-19:0) (SMP0270771)

Organism: Mus musculus
Category: Metabolite Pathway / Metabolic

## Reactions among these elements
1. Dihydroxyacetone phosphate + NADH => Glycerol 3-phosphate + NAD; enzyme: Glycerol-3-phosphate dehydrogenase [NAD(+)], cytoplasmic (Gpd1)

## Proteins
Glycerol-3-phosphate dehydrogenase [NAD(+)], cytoplasmic (Gpd1, P13707); Glycerol-3-phosphate dehydrogenase [NAD(+)], cytoplasmic (Gpd1, Q5DTS5); 1-Acyl-sn-glycerol-3-phosphate acyltransferase epsilon (Agpat5, Q9D1E8); 1-acyl-sn-glycerol-3-phosphate acyltransferase epsilon (Agpat5, Q8CGN6); Phosphatidate cytidylyltransferase 2 (Cds2, Q99L43); Phosphatidate cytidylyltransferase 2 (Cds2, Q6NSU1); CDP-diacylglycerol--glycerol-3-phosphate 3-phosphatidyltransferase, mitochondrial (Pgs1, Q8BHF7); CDP-diacylglycerol--glycerol-3-phosphate 3-phosphatidyltransferase, mitochondrial (Pgs1, Q8R4R7); Phosphatidylglycerophosphatase and protein-tyrosine phosphatase 1 (Ptpmt1, Q66GT5); Phosphatidylglycerophosphatase and protein-tyrosine phosphatase 1 (Ptpmt1, Q9D622); Glycerol-3-phosphate acyltransferase; Cardiolipin synthase

## Genes in the diagram
Gpam, Crls1

## Metabolites
Anteisotridecanoyl-CoA; CDP-DG(i-17:0/i-19:0); Coenzyme A; Cytidine monophosphate; Cytidine triphosphate; Dihydroxyacetone phosphate; Glycerol 3-phosphate; Hydrogen Ion; NAD; NADH; PG(16:0/16:0); Phosphate; Pyrophosphate; Tridecanoyl-CoA; Water

## Description
Cardiolipin (CL) is an important component of the inner mitochondrial membrane where it constitutes about 20% of the total lipid composition. It is essential for the optimal function of numerous enzymes that are involved in mitochondrial energy metabolism (Wikipedia). Cardiolipin biosynthesis occurs mainly in the mitochondria, but there also exists an alternative synthesis route for CDP-diacylglycerol that takes place in the endoplasmic reticulum. This second route may supplement this pathway. All membrane-localized enzymes are coloured dark green in the image. First, dihydroxyacetone phosphate (or glycerone phosphate) from glycolysis is used by the cytosolic enzyme glycerol-3-phosphate dehydrogenase [NAD(+)] to synthesize sn-glycerol 3-phosphate. Second, the mitochondrial outer membrane enzyme glycerol-3-phosphate acyltransferase esterifies an acyl-group to the sn-1 position of sn-glycerol 3-phosphate to form 1-acyl-sn-glycerol 3-phosphate (lysophosphatidic acid or LPA). Third, the enzyme 1-acyl-sn-glycerol-3-phosphate acyltransferase converts LPA into phosphatidic acid (PA or 1,2-diacyl-sn-glycerol 3-phosphate) by esterifying an acyl-group to the sn-2 position of the glycerol backbone. PA is then transferred to the inner mitochondrial membrane to continue cardiolipin synthesis. Fourth, magnesium-dependent phosphatidate cytidylyltransferase catalyzes the conversion of PA into CDP-diacylglycerol. Fifth, CDP-diacylglycerol--glycerol-3-phosphate 3-phosphatidyltransferase synthesizes phosphatidylglycerophosphate (PGP). Sixth, phosphatidylglycerophosphatase and protein-tyrosine phosphatase dephosphorylates PGP to form phosphatidylglycerol (PG). Last, cardiolipin synthase catalyzes the synthesis of cardiolipin by transferring a phosphatidyl group from a second CDP-diacylglycerol to PG. It requires a divalent metal cation cofactor.

## References
PMID 3027100, PMID 3755721, PMID 3015943, PMID 1721057, PMID 16682971, PMID 16141072